Histidine metabolism in Latilactobacillus curvatus
Subsystem of Lactobacillus curvatus strain KG6 (Tjmoutinho/Lactobacillus), a genome-scale metabolic model of Latilactobacillus curvatus. It holds 4 reactions and 4 genes.
The model file names no subsystems; reactions are grouped by the subsystem or pathway that their identifiers have in BiGG, VMH, KEGG or MetaCyc, so a group may be only a fragment of its pathway.

1. beta-Alanyl-N(pai)-methyl-L-histidine hydrolase (rxn02353_c), EC 3.4.13.20, 3.4.13.5
   H2O + Anserine <-> beta-Alanine + 1-Methylhistidine  (cytosol)
   Genes: 28038__SBML_DOT0SBML_DOT__peg_._1727

2. N-Formyl-L-aspartate amidohydrolase (rxn00376_c), EC 3.5.1.15, 3.5.1.8
   H2O + N-Formyl-L-aspartate <-> L-Aspartate + Formate  (cytosol)
   Genes: 28038__SBML_DOT0SBML_DOT__peg_._248

3. N-Formimino-L-glutamate formiminohydrolase (rxn01639_c), EC 3.5.3.8
   L-Glutamate + Formamide -> H2O + N-Formimino-L-glutamate  (cytosol)
   Genes: 28038__SBML_DOT0SBML_DOT__peg_._1480

4. 5-Formiminotetrahydrofolate:L-glutamate N-formiminotransferase (rxn01641_c), EC 2.1.2.5
   L-Glutamate + 5-Formiminotetrahydrofolate <-> Tetrahydrofolate + N-Formimino-L-glutamate  (cytosol)
   Genes: 28038__SBML_DOT0SBML_DOT__peg_._1456

Genes: 28038__SBML_DOT0SBML_DOT__peg_._1727, 28038__SBML_DOT0SBML_DOT__peg_._248, 28038__SBML_DOT0SBML_DOT__peg_._1480, 28038__SBML_DOT0SBML_DOT__peg_._1456